One subsystem of BU (cumbof/muODE), a genome-scale metabolic model of an organism or community that the file does not name: 4 reactions and 1 gene.

- D-glucose-6-phosphate <-> Inositol 3-phosphate in the cytosol. 1D-myo-inositol-3-phosphate lyase (isomerizing) (EC 5.5.1.4), encoded by CP102263_1_2156. KEGG R07324; MetaNetX MNXR101575.
- 6-O-phosphonato-alpha-D-glucopyranose <-> Inositol 3-phosphate in the cytosol. 1D-myo-inositol-3-phosphate lyase (isomerizing) (EC 5.5.1.4), encoded by CP102263_1_2156.
- beta-D-Glucose 6-phosphate <-> Inositol 3-phosphate in the cytosol. 1D-myo-inositol-3-phosphate lyase (isomerizing) (EC 5.5.1.4), encoded by CP102263_1_2156.
- H2O + D-glucose-6-phosphate -> Phosphate + L-Inositol in the cytosol. myo-Inositol Synthesis (EC 5.5.1.4), encoded by CP102263_1_2156.

Subsystem: mycothiol biosynthesis